One subsystem of Lactobacillus rapi DSM 19907 = JCM 15042 (Tjmoutinho/Lactobacillus), a genome-scale metabolic model of Lentilactobacillus rapi DSM 19907 = JCM 15042: 26 reactions and 17 genes.
The model file names no subsystems; reactions are grouped by the subsystem or pathway that their identifiers have in BiGG, VMH, KEGG or MetaCyc, so a group may be only a fragment of its pathway.

- 2 5-Aminolevulinate → 2 H2O + H+ + Porphobilinogen in the cytosol. 5-aminolevulinate hydro-lyase (adding 5-aminolevulinate and cyclizing; porphobilinogen-forming) (EC 4.2.1.24), encoded by 1423795_._5_._peg_._638.
- H2O + 4 Porphobilinogen → 4 NH3 + Hydroxymethylbilane in the cytosol. porphobilinogen:(4-[2-carboxyethyl]-3-[carboxymethyl]pyrrol-2-yl)methyltransferase (hydrolysing) (EC 2.5.1.61, 4.3.1.8), encoded by 1423795_._5_._peg_._639.
- Hydroxymethylbilane ⇌ H2O + UroporphyrinogenIII in the cytosol. Hydroxymethylbilane hydro-lyase(cyclizing) (EC 4.2.1.75), encoded by 1423795_._5_._peg_._649.
- H+ + L-Threonine phosphate → CO2 + (R)-1-Aminopropan-2-yl phosphate in the cytosol. L-threonine-O-3-phosphate carboxy-lyase (EC 4.1.1.81), encoded by 1423795_._5_._peg_._660.
- ATP + (R)-1-Aminopropan-2-yl phosphate + Adenosylcobyric acid ⇌ ADP + Phosphate + H+ + Adenosyl cobinamide phosphate in the cytosol. adenosylcobyric acid:(R)-1-aminopropan-2-yl phosphate ligase (EC 6.3.1.10), encoded by 1423795_._5_._peg_._658.
- ATP + Adenosyl cobinamide ⇌ ADP + H+ + Adenosyl cobinamide phosphate in the cytosol. Adenosyl cobinamide kinase (EC 2.7.1.156), encoded by 1423795_._5_._peg_._636 or 1423795_._5_._peg_._1928.
- GTP + Adenosyl cobinamide phosphate ⇌ PPi + H+ + Adenosylcobinamide-GDP in the cytosol. Adenosyl cobinamide phosphate guanyltransferase (EC 2.7.7.62), encoded by 1423795_._5_._peg_._636.
- alpha-Ribazole + Adenosylcobinamide-GDP ⇌ H+ + GMP + Calomide in the cytosol. Adenosylcobalamin 5'-phosphate synthase (EC 2.7.8.26), encoded by 1423795_._5_._peg_._60.
- GTP + Adenosyl cobinamide ⇌ GDP + H+ + Adenosyl cobinamide phosphate in the cytosol. rxn04413 (EC 2.7.1.156), encoded by 1423795_._5_._peg_._636 or 1423795_._5_._peg_._1928.
- 4 H2O + 4 ATP + 4 L-Glutamine + Adenosyl cobyrinate diamide ⇌ 4 ADP + 4 Phosphate + 4 L-Glutamate + 4 H+ + Adenosylcobyric acid in the cytosol. adenosylcobyric acid synthase (glutamine-hydrolysing) (EC 6.3.5.10), encoded by 1423795_._5_._peg_._642.
- ATP + L-Glutamate + tRNA-Glu → PPi + AMP + H+ + L-Glutamyl-tRNA-Glu in the cytosol. L-Glutamate:tRNA(Glu) ligase (AMP-forming) (EC 6.1.1.17, 6.1.1.24), encoded by 1423795_._5_._peg_._1818.
- NADPH + H+ + L-Glutamyl-tRNA-Glu ⇌ NADP + L-Glutamate1-semialdehyde + tRNA-Glu in the cytosol. L-glutamate-semialdehyde: NADP+ oxidoreductase(L-glutamyl-tRNA(Glu)-forming) (EC 1.2.1.70), encoded by 1423795_._5_._peg_._640.
- 2 H2O + 2 ATP + 2 L-Glutamine + Cobyrinate ⇌ 2 ADP + 2 Phosphate + 2 L-Glutamate + 2 H+ + Cob(II)yrinate diamide in the cytosol. cobyrinate:L-glutamine amido-ligase (ADP-forming) (EC 6.3.5.11), encoded by 1423795_._5_._peg_._217.
- ATP + 1-Aminopropan-2-ol + Adenosylcobyric acid ⇌ ADP + Phosphate + H+ + Adenosyl cobinamide in the cytosol. adenosylcobyric acid:(R)-1-aminopropan-2-ol ligase (ADP-forming) (EC 6.3.1.10), encoded by 1423795_._5_._peg_._658.
- 2 H+ + Cobalt-precorrin 8 ⇌ Cobyrinate in the cytosol. precorrin-8X methylmutase (EC 5.4.1.2, 5.4.99.60), encoded by 1423795_._5_._peg_._1174.
- Nicotinate ribonucleotide + Dimethylbenzimidazole ⇌ H+ + Niacin + alpha-Ribazole 5'-phosphate in the cytosol. Nicotinate-nucleotide:dimethylbenzimidazole phospho-D-ribosyltransferase (EC 2.4.2.21), encoded by 1423795_._5_._peg_._1145 or 1423795_._5_._peg_._13.
- H2O + alpha-Ribazole 5'-phosphate → Phosphate + alpha-Ribazole in the cytosol. alpha-ribazole 5-phosphate phosphatase (EC 3.1.3.73), no gene assigned.
- 3 H+ + Precorrin 8 ⇌ Hydrogenobyrinate in the cytosol. Precorrin 8X 11,12-methylmutase (EC 5.4.1.2, 5.4.99.61), encoded by 1423795_._5_._peg_._1174.
- Protoporphyrin + Fe2+ ⇌ Heme + 2 H+ in the cytosol. protoheme ferro-lyase (protoporphyrin-forming) (EC 4.99.1.1), encoded by 1423795_._5_._peg_._1889.
- NAD + Precorrin 2 → NADH + 2 H+ + Sirohydrochlorin in the cytosol. S-Adenosyl-L-methionine:uroporphyrin-III C-methyltransferase (EC 1.3.1.76), no gene assigned.
- Co2+ + Sirohydrochlorin ⇌ 2 H+ + Cobalt-precorrin 2 in the cytosol. sirohydrochlorin cobalt-lyase (EC 4.99.1.3), encoded by 1423795_._5_._peg_._648.
- Sirohydrochlorin + Fe2+ → 2 H+ + Siroheme in the cytosol. S-Adenosyl-L-methionine:uroporphyrin-III C-methyltransferase (EC 4.99.1.4), no gene assigned.
- ATP + H+ + Cobinamide → Triphosphate + Adenosyl cobinamide in the cytosol. ATP:cobinamide Cobeta-adenosyltransferase (EC 2.5.1.17), no gene assigned.
- 6 H2O + 2 Protoporphyrin → 3 O2 + 2 ProtoporphyrinogenIX in the cytosol. Protoporphyrinogen-IX:oxygen oxidoreductase (EC 1.3.3.4), no gene assigned.
- 2 H2O + 2 CO2 + ProtoporphyrinogenIX → O2 + 2 H+ + CoproporphyrinogenIII in the cytosol. Coproporphyrinogen:oxygen oxidoreductase(decarboxylating) (EC 1.3.3.3), no gene assigned.
- 4 CO2 + CoproporphyrinogenIII → 4 H+ + UroporphyrinogenIII in the cytosol. Uroporphyrinogen-III carboxy-lyase (EC 4.1.1.37), no gene assigned.

Genes: 1423795_._5_._peg_._658, 1423795_._5_._peg_._639, 1423795_._5_._peg_._649, 1423795_._5_._peg_._1818, 1423795_._5_._peg_._638, 1423795_._5_._peg_._660, 1423795_._5_._peg_._636, 1423795_._5_._peg_._1928, 1423795_._5_._peg_._642, 1423795_._5_._peg_._1174, 1423795_._5_._peg_._648, 1423795_._5_._peg_._60, 1423795_._5_._peg_._217, 1423795_._5_._peg_._1145, 1423795_._5_._peg_._13, 1423795_._5_._peg_._640, 1423795_._5_._peg_._1889

Subsystem: Porphyrin and chlorophyll metabolism